# Cardiolipin synthase (Cardiolipin synthase (CMP-forming), Crls1, UniProt Q80ZM8) (part 23 of 23)

Organism: Mus musculus

## Reactions catalysed
PG(22:5(7Z,10Z,13Z,16Z,19Z)/22:5(7Z,10Z,13Z,16Z,19Z)) + CDP-DG(22:5(7Z,10Z,13Z,16Z,19Z)/22:6(4Z,7Z,10Z,13Z,16Z,19Z)) => CL(22:5(7Z,10Z,13Z,16Z,19Z)/22:5(7Z,10Z,13Z,16Z,19Z)/22:5(7Z,10Z,13Z,16Z,19Z)/22:6(4Z,7Z,10Z,13Z,16Z,19Z)) + Cytidine monophosphate
PG(22:5(7Z,10Z,13Z,16Z,19Z)/22:5(7Z,10Z,13Z,16Z,19Z)) + CDP-DG(22:6(4Z,7Z,10Z,13Z,16Z,19Z)/16:0) => CL(22:5(7Z,10Z,13Z,16Z,19Z)/22:5(7Z,10Z,13Z,16Z,19Z)/22:6(4Z,7Z,10Z,13Z,16Z,19Z)/16:0) + Cytidine monophosphate
PG(22:5(7Z,10Z,13Z,16Z,19Z)/22:5(7Z,10Z,13Z,16Z,19Z)) + CDP-DG(22:6(4Z,7Z,10Z,13Z,16Z,19Z)/16:1(9Z)) => CL(22:5(7Z,10Z,13Z,16Z,19Z)/22:5(7Z,10Z,13Z,16Z,19Z)/22:6(4Z,7Z,10Z,13Z,16Z,19Z)/16:1(9Z)) + Cytidine monophosphate
PG(22:5(7Z,10Z,13Z,16Z,19Z)/22:5(7Z,10Z,13Z,16Z,19Z)) + CDP-DG(22:6(4Z,7Z,10Z,13Z,16Z,19Z)/18:0) => CL(22:5(7Z,10Z,13Z,16Z,19Z)/22:5(7Z,10Z,13Z,16Z,19Z)/22:6(4Z,7Z,10Z,13Z,16Z,19Z)/18:0) + Cytidine monophosphate
PG(22:5(7Z,10Z,13Z,16Z,19Z)/22:5(7Z,10Z,13Z,16Z,19Z)) + CDP-DG(22:6(4Z,7Z,10Z,13Z,16Z,19Z)/18:1(11Z)) => CL(22:5(7Z,10Z,13Z,16Z,19Z)/22:5(7Z,10Z,13Z,16Z,19Z)/22:6(4Z,7Z,10Z,13Z,16Z,19Z)/18:1(11Z)) + Cytidine monophosphate
PG(22:5(7Z,10Z,13Z,16Z,19Z)/22:5(7Z,10Z,13Z,16Z,19Z)) + CDP-DG(22:6(4Z,7Z,10Z,13Z,16Z,19Z)/18:1(9Z)) => CL(22:5(7Z,10Z,13Z,16Z,19Z)/22:5(7Z,10Z,13Z,16Z,19Z)/22:6(4Z,7Z,10Z,13Z,16Z,19Z)/18:1(9Z)) + Cytidine monophosphate
PG(22:5(7Z,10Z,13Z,16Z,19Z)/22:5(7Z,10Z,13Z,16Z,19Z)) + CDP-DG(22:6(4Z,7Z,10Z,13Z,16Z,19Z)/18:2(9Z,12Z)) => CL(22:5(7Z,10Z,13Z,16Z,19Z)/22:5(7Z,10Z,13Z,16Z,19Z)/22:6(4Z,7Z,10Z,13Z,16Z,19Z)/18:2(9Z,12Z)) + Cytidine monophosphate
PG(22:5(7Z,10Z,13Z,16Z,19Z)/22:5(7Z,10Z,13Z,16Z,19Z)) + CDP-DG(22:6(4Z,7Z,10Z,13Z,16Z,19Z)/20:4(5Z,8Z,11Z,14Z)) => CL(22:5(7Z,10Z,13Z,16Z,19Z)/22:5(7Z,10Z,13Z,16Z,19Z)/22:6(4Z,7Z,10Z,13Z,16Z,19Z)/20:4(5Z,8Z,11Z,14Z)) + Cytidine monophosphate
PG(22:5(7Z,10Z,13Z,16Z,19Z)/22:5(7Z,10Z,13Z,16Z,19Z)) + CDP-DG(22:6(4Z,7Z,10Z,13Z,16Z,19Z)/22:5(4Z,7Z,10Z,13Z,16Z)) => CL(22:5(7Z,10Z,13Z,16Z,19Z)/22:5(7Z,10Z,13Z,16Z,19Z)/22:6(4Z,7Z,10Z,13Z,16Z,19Z)/22:5(4Z,7Z,10Z,13Z,16Z)) + Cytidine monophosphate
PG(22:5(7Z,10Z,13Z,16Z,19Z)/22:5(7Z,10Z,13Z,16Z,19Z)) + CDP-DG(22:6(4Z,7Z,10Z,13Z,16Z,19Z)/22:5(7Z,10Z,13Z,16Z,19Z)) => CL(22:5(7Z,10Z,13Z,16Z,19Z)/22:5(7Z,10Z,13Z,16Z,19Z)/22:6(4Z,7Z,10Z,13Z,16Z,19Z)/22:5(7Z,10Z,13Z,16Z,19Z)) + Cytidine monophosphate
PG(22:5(7Z,10Z,13Z,16Z,19Z)/22:5(7Z,10Z,13Z,16Z,19Z)) + CDP-DG(22:6(4Z,7Z,10Z,13Z,16Z,19Z)/22:6(4Z,7Z,10Z,13Z,16Z,19Z)) => CL(22:5(7Z,10Z,13Z,16Z,19Z)/22:5(7Z,10Z,13Z,16Z,19Z)/22:6(4Z,7Z,10Z,13Z,16Z,19Z)/22:6(4Z,7Z,10Z,13Z,16Z,19Z)) + Cytidine monophosphate
PG(22:5(7Z,10Z,13Z,16Z,19Z)/22:6(4Z,7Z,10Z,13Z,16Z,19Z)) + CDP-DG(22:5(7Z,10Z,13Z,16Z,19Z)/22:6(4Z,7Z,10Z,13Z,16Z,19Z)) => CL(22:5(7Z,10Z,13Z,16Z,19Z)/22:6(4Z,7Z,10Z,13Z,16Z,19Z)/22:5(7Z,10Z,13Z,16Z,19Z)/22:6(4Z,7Z,10Z,13Z,16Z,19Z)) + Cytidine monophosphate
PG(22:5(7Z,10Z,13Z,16Z,19Z)/22:6(4Z,7Z,10Z,13Z,16Z,19Z)) + CDP-DG(22:6(4Z,7Z,10Z,13Z,16Z,19Z)/16:0) => CL(22:5(7Z,10Z,13Z,16Z,19Z)/22:6(4Z,7Z,10Z,13Z,16Z,19Z)/22:6(4Z,7Z,10Z,13Z,16Z,19Z)/16:0) + Cytidine monophosphate
PG(22:5(7Z,10Z,13Z,16Z,19Z)/22:6(4Z,7Z,10Z,13Z,16Z,19Z)) + CDP-DG(22:6(4Z,7Z,10Z,13Z,16Z,19Z)/16:1(9Z)) => CL(22:5(7Z,10Z,13Z,16Z,19Z)/22:6(4Z,7Z,10Z,13Z,16Z,19Z)/22:6(4Z,7Z,10Z,13Z,16Z,19Z)/16:1(9Z)) + Cytidine monophosphate
PG(22:5(7Z,10Z,13Z,16Z,19Z)/22:6(4Z,7Z,10Z,13Z,16Z,19Z)) + CDP-DG(22:6(4Z,7Z,10Z,13Z,16Z,19Z)/18:0) => CL(22:5(7Z,10Z,13Z,16Z,19Z)/22:6(4Z,7Z,10Z,13Z,16Z,19Z)/22:6(4Z,7Z,10Z,13Z,16Z,19Z)/18:0) + Cytidine monophosphate
PG(22:5(7Z,10Z,13Z,16Z,19Z)/22:6(4Z,7Z,10Z,13Z,16Z,19Z)) + CDP-DG(22:6(4Z,7Z,10Z,13Z,16Z,19Z)/18:1(11Z)) => CL(22:5(7Z,10Z,13Z,16Z,19Z)/22:6(4Z,7Z,10Z,13Z,16Z,19Z)/22:6(4Z,7Z,10Z,13Z,16Z,19Z)/18:1(11Z)) + Cytidine monophosphate
PG(22:5(7Z,10Z,13Z,16Z,19Z)/22:6(4Z,7Z,10Z,13Z,16Z,19Z)) + CDP-DG(22:6(4Z,7Z,10Z,13Z,16Z,19Z)/18:1(9Z)) => CL(22:5(7Z,10Z,13Z,16Z,19Z)/22:6(4Z,7Z,10Z,13Z,16Z,19Z)/22:6(4Z,7Z,10Z,13Z,16Z,19Z)/18:1(9Z)) + Cytidine monophosphate
PG(22:5(7Z,10Z,13Z,16Z,19Z)/22:6(4Z,7Z,10Z,13Z,16Z,19Z)) + CDP-DG(22:6(4Z,7Z,10Z,13Z,16Z,19Z)/18:2(9Z,12Z)) => CL(22:5(7Z,10Z,13Z,16Z,19Z)/22:6(4Z,7Z,10Z,13Z,16Z,19Z)/22:6(4Z,7Z,10Z,13Z,16Z,19Z)/18:2(9Z,12Z)) + Cytidine monophosphate
PG(22:5(7Z,10Z,13Z,16Z,19Z)/22:6(4Z,7Z,10Z,13Z,16Z,19Z)) + CDP-DG(22:6(4Z,7Z,10Z,13Z,16Z,19Z)/20:4(5Z,8Z,11Z,14Z)) => CL(22:5(7Z,10Z,13Z,16Z,19Z)/22:6(4Z,7Z,10Z,13Z,16Z,19Z)/22:6(4Z,7Z,10Z,13Z,16Z,19Z)/20:4(5Z,8Z,11Z,14Z)) + Cytidine monophosphate
PG(22:5(7Z,10Z,13Z,16Z,19Z)/22:6(4Z,7Z,10Z,13Z,16Z,19Z)) + CDP-DG(22:6(4Z,7Z,10Z,13Z,16Z,19Z)/22:5(4Z,7Z,10Z,13Z,16Z)) => CL(22:5(7Z,10Z,13Z,16Z,19Z)/22:6(4Z,7Z,10Z,13Z,16Z,19Z)/22:6(4Z,7Z,10Z,13Z,16Z,19Z)/22:5(4Z,7Z,10Z,13Z,16Z)) + Cytidine monophosphate
PG(22:5(7Z,10Z,13Z,16Z,19Z)/22:6(4Z,7Z,10Z,13Z,16Z,19Z)) + CDP-DG(22:6(4Z,7Z,10Z,13Z,16Z,19Z)/22:5(7Z,10Z,13Z,16Z,19Z)) => CL(22:5(7Z,10Z,13Z,16Z,19Z)/22:6(4Z,7Z,10Z,13Z,16Z,19Z)/22:6(4Z,7Z,10Z,13Z,16Z,19Z)/22:5(7Z,10Z,13Z,16Z,19Z)) + Cytidine monophosphate
PG(22:5(7Z,10Z,13Z,16Z,19Z)/22:6(4Z,7Z,10Z,13Z,16Z,19Z)) + CDP-DG(22:6(4Z,7Z,10Z,13Z,16Z,19Z)/22:6(4Z,7Z,10Z,13Z,16Z,19Z)) => CL(22:5(7Z,10Z,13Z,16Z,19Z)/22:6(4Z,7Z,10Z,13Z,16Z,19Z)/22:6(4Z,7Z,10Z,13Z,16Z,19Z)/22:6(4Z,7Z,10Z,13Z,16Z,19Z)) + Cytidine monophosphate
PG(22:6(4Z,7Z,10Z,13Z,16Z,19Z)/16:0) + CDP-DG(22:6(4Z,7Z,10Z,13Z,16Z,19Z)/16:0) => CL(22:6(4Z,7Z,10Z,13Z,16Z,19Z)/16:0/22:6(4Z,7Z,10Z,13Z,16Z,19Z)/16:0) + Cytidine monophosphate
PG(22:6(4Z,7Z,10Z,13Z,16Z,19Z)/16:0) + CDP-DG(22:6(4Z,7Z,10Z,13Z,16Z,19Z)/16:1(9Z)) => CL(22:6(4Z,7Z,10Z,13Z,16Z,19Z)/16:0/22:6(4Z,7Z,10Z,13Z,16Z,19Z)/16:1(9Z)) + Cytidine monophosphate
PG(22:6(4Z,7Z,10Z,13Z,16Z,19Z)/16:0) + CDP-DG(22:6(4Z,7Z,10Z,13Z,16Z,19Z)/18:0) => CL(22:6(4Z,7Z,10Z,13Z,16Z,19Z)/16:0/22:6(4Z,7Z,10Z,13Z,16Z,19Z)/18:0) + Cytidine monophosphate
PG(22:6(4Z,7Z,10Z,13Z,16Z,19Z)/16:0) + CDP-DG(22:6(4Z,7Z,10Z,13Z,16Z,19Z)/18:1(11Z)) => CL(22:6(4Z,7Z,10Z,13Z,16Z,19Z)/16:0/22:6(4Z,7Z,10Z,13Z,16Z,19Z)/18:1(11Z)) + Cytidine monophosphate
PG(22:6(4Z,7Z,10Z,13Z,16Z,19Z)/16:0) + CDP-DG(22:6(4Z,7Z,10Z,13Z,16Z,19Z)/18:1(9Z)) => CL(22:6(4Z,7Z,10Z,13Z,16Z,19Z)/16:0/22:6(4Z,7Z,10Z,13Z,16Z,19Z)/18:1(9Z)) + Cytidine monophosphate
PG(22:6(4Z,7Z,10Z,13Z,16Z,19Z)/16:0) + CDP-DG(22:6(4Z,7Z,10Z,13Z,16Z,19Z)/18:2(9Z,12Z)) => CL(22:6(4Z,7Z,10Z,13Z,16Z,19Z)/16:0/22:6(4Z,7Z,10Z,13Z,16Z,19Z)/18:2(9Z,12Z)) + Cytidine monophosphate
PG(22:6(4Z,7Z,10Z,13Z,16Z,19Z)/16:0) + CDP-DG(22:6(4Z,7Z,10Z,13Z,16Z,19Z)/20:4(5Z,8Z,11Z,14Z)) => CL(22:6(4Z,7Z,10Z,13Z,16Z,19Z)/16:0/22:6(4Z,7Z,10Z,13Z,16Z,19Z)/20:4(5Z,8Z,11Z,14Z)) + Cytidine monophosphate
PG(22:6(4Z,7Z,10Z,13Z,16Z,19Z)/16:0) + CDP-DG(22:6(4Z,7Z,10Z,13Z,16Z,19Z)/22:5(4Z,7Z,10Z,13Z,16Z)) => CL(22:6(4Z,7Z,10Z,13Z,16Z,19Z)/16:0/22:6(4Z,7Z,10Z,13Z,16Z,19Z)/22:5(4Z,7Z,10Z,13Z,16Z)) + Cytidine monophosphate
PG(22:6(4Z,7Z,10Z,13Z,16Z,19Z)/16:0) + CDP-DG(22:6(4Z,7Z,10Z,13Z,16Z,19Z)/22:5(7Z,10Z,13Z,16Z,19Z)) => CL(22:6(4Z,7Z,10Z,13Z,16Z,19Z)/16:0/22:6(4Z,7Z,10Z,13Z,16Z,19Z)/22:5(7Z,10Z,13Z,16Z,19Z)) + Cytidine monophosphate
PG(22:6(4Z,7Z,10Z,13Z,16Z,19Z)/16:0) + CDP-DG(22:6(4Z,7Z,10Z,13Z,16Z,19Z)/22:6(4Z,7Z,10Z,13Z,16Z,19Z)) => CL(22:6(4Z,7Z,10Z,13Z,16Z,19Z)/16:0/22:6(4Z,7Z,10Z,13Z,16Z,19Z)/22:6(4Z,7Z,10Z,13Z,16Z,19Z)) + Cytidine monophosphate
PG(22:6(4Z,7Z,10Z,13Z,16Z,19Z)/16:1(9Z)) + CDP-DG(22:6(4Z,7Z,10Z,13Z,16Z,19Z)/16:1(9Z)) => CL(22:6(4Z,7Z,10Z,13Z,16Z,19Z)/16:1(9Z)/22:6(4Z,7Z,10Z,13Z,16Z,19Z)/16:1(9Z)) + Cytidine monophosphate
PG(22:6(4Z,7Z,10Z,13Z,16Z,19Z)/16:1(9Z)) + CDP-DG(22:6(4Z,7Z,10Z,13Z,16Z,19Z)/18:1(11Z)) => CL(22:6(4Z,7Z,10Z,13Z,16Z,19Z)/16:1(9Z)/22:6(4Z,7Z,10Z,13Z,16Z,19Z)/18:1(11Z)) + Cytidine monophosphate
PG(22:6(4Z,7Z,10Z,13Z,16Z,19Z)/16:1(9Z)) + CDP-DG(22:6(4Z,7Z,10Z,13Z,16Z,19Z)/18:1(9Z)) => CL(22:6(4Z,7Z,10Z,13Z,16Z,19Z)/16:1(9Z)/22:6(4Z,7Z,10Z,13Z,16Z,19Z)/18:1(9Z)) + Cytidine monophosphate
PG(22:6(4Z,7Z,10Z,13Z,16Z,19Z)/16:1(9Z)) + CDP-DG(22:6(4Z,7Z,10Z,13Z,16Z,19Z)/18:2(9Z,12Z)) => CL(22:6(4Z,7Z,10Z,13Z,16Z,19Z)/16:1(9Z)/22:6(4Z,7Z,10Z,13Z,16Z,19Z)/18:2(9Z,12Z)) + Cytidine monophosphate
PG(22:6(4Z,7Z,10Z,13Z,16Z,19Z)/16:1(9Z)) + CDP-DG(22:6(4Z,7Z,10Z,13Z,16Z,19Z)/20:4(5Z,8Z,11Z,14Z)) => CL(22:6(4Z,7Z,10Z,13Z,16Z,19Z)/16:1(9Z)/22:6(4Z,7Z,10Z,13Z,16Z,19Z)/20:4(5Z,8Z,11Z,14Z)) + Cytidine monophosphate
PG(22:6(4Z,7Z,10Z,13Z,16Z,19Z)/16:1(9Z)) + CDP-DG(22:6(4Z,7Z,10Z,13Z,16Z,19Z)/22:5(4Z,7Z,10Z,13Z,16Z)) => CL(22:6(4Z,7Z,10Z,13Z,16Z,19Z)/16:1(9Z)/22:6(4Z,7Z,10Z,13Z,16Z,19Z)/22:5(4Z,7Z,10Z,13Z,16Z)) + Cytidine monophosphate
PG(22:6(4Z,7Z,10Z,13Z,16Z,19Z)/16:1(9Z)) + CDP-DG(22:6(4Z,7Z,10Z,13Z,16Z,19Z)/22:5(7Z,10Z,13Z,16Z,19Z)) => CL(22:6(4Z,7Z,10Z,13Z,16Z,19Z)/16:1(9Z)/22:6(4Z,7Z,10Z,13Z,16Z,19Z)/22:5(7Z,10Z,13Z,16Z,19Z)) + Cytidine monophosphate
PG(22:6(4Z,7Z,10Z,13Z,16Z,19Z)/16:1(9Z)) + CDP-DG(22:6(4Z,7Z,10Z,13Z,16Z,19Z)/22:6(4Z,7Z,10Z,13Z,16Z,19Z)) => CL(22:6(4Z,7Z,10Z,13Z,16Z,19Z)/16:1(9Z)/22:6(4Z,7Z,10Z,13Z,16Z,19Z)/22:6(4Z,7Z,10Z,13Z,16Z,19Z)) + Cytidine monophosphate
PG(22:6(4Z,7Z,10Z,13Z,16Z,19Z)/18:0) + CDP-DG(22:6(4Z,7Z,10Z,13Z,16Z,19Z)/16:1(9Z)) => CL(22:6(4Z,7Z,10Z,13Z,16Z,19Z)/18:0/22:6(4Z,7Z,10Z,13Z,16Z,19Z)/16:1(9Z)) + Cytidine monophosphate
PG(22:6(4Z,7Z,10Z,13Z,16Z,19Z)/18:0) + CDP-DG(22:6(4Z,7Z,10Z,13Z,16Z,19Z)/18:0) => CL(22:6(4Z,7Z,10Z,13Z,16Z,19Z)/18:0/22:6(4Z,7Z,10Z,13Z,16Z,19Z)/18:0) + Cytidine monophosphate
PG(22:6(4Z,7Z,10Z,13Z,16Z,19Z)/18:0) + CDP-DG(22:6(4Z,7Z,10Z,13Z,16Z,19Z)/18:1(11Z)) => CL(22:6(4Z,7Z,10Z,13Z,16Z,19Z)/18:0/22:6(4Z,7Z,10Z,13Z,16Z,19Z)/18:1(11Z)) + Cytidine monophosphate
PG(22:6(4Z,7Z,10Z,13Z,16Z,19Z)/18:0) + CDP-DG(22:6(4Z,7Z,10Z,13Z,16Z,19Z)/18:1(9Z)) => CL(22:6(4Z,7Z,10Z,13Z,16Z,19Z)/18:0/22:6(4Z,7Z,10Z,13Z,16Z,19Z)/18:1(9Z)) + Cytidine monophosphate
PG(22:6(4Z,7Z,10Z,13Z,16Z,19Z)/18:0) + CDP-DG(22:6(4Z,7Z,10Z,13Z,16Z,19Z)/18:2(9Z,12Z)) => CL(22:6(4Z,7Z,10Z,13Z,16Z,19Z)/18:0/22:6(4Z,7Z,10Z,13Z,16Z,19Z)/18:2(9Z,12Z)) + Cytidine monophosphate
PG(22:6(4Z,7Z,10Z,13Z,16Z,19Z)/18:0) + CDP-DG(22:6(4Z,7Z,10Z,13Z,16Z,19Z)/20:4(5Z,8Z,11Z,14Z)) => CL(22:6(4Z,7Z,10Z,13Z,16Z,19Z)/18:0/22:6(4Z,7Z,10Z,13Z,16Z,19Z)/20:4(5Z,8Z,11Z,14Z)) + Cytidine monophosphate
PG(22:6(4Z,7Z,10Z,13Z,16Z,19Z)/18:0) + CDP-DG(22:6(4Z,7Z,10Z,13Z,16Z,19Z)/22:5(4Z,7Z,10Z,13Z,16Z)) => CL(22:6(4Z,7Z,10Z,13Z,16Z,19Z)/18:0/22:6(4Z,7Z,10Z,13Z,16Z,19Z)/22:5(4Z,7Z,10Z,13Z,16Z)) + Cytidine monophosphate
PG(22:6(4Z,7Z,10Z,13Z,16Z,19Z)/18:0) + CDP-DG(22:6(4Z,7Z,10Z,13Z,16Z,19Z)/22:5(7Z,10Z,13Z,16Z,19Z)) => CL(22:6(4Z,7Z,10Z,13Z,16Z,19Z)/18:0/22:6(4Z,7Z,10Z,13Z,16Z,19Z)/22:5(7Z,10Z,13Z,16Z,19Z)) + Cytidine monophosphate
PG(22:6(4Z,7Z,10Z,13Z,16Z,19Z)/18:0) + CDP-DG(22:6(4Z,7Z,10Z,13Z,16Z,19Z)/22:6(4Z,7Z,10Z,13Z,16Z,19Z)) => CL(22:6(4Z,7Z,10Z,13Z,16Z,19Z)/18:0/22:6(4Z,7Z,10Z,13Z,16Z,19Z)/22:6(4Z,7Z,10Z,13Z,16Z,19Z)) + Cytidine monophosphate
PG(22:6(4Z,7Z,10Z,13Z,16Z,19Z)/18:1(11Z)) + CDP-DG(22:6(4Z,7Z,10Z,13Z,16Z,19Z)/18:1(11Z)) => CL(22:6(4Z,7Z,10Z,13Z,16Z,19Z)/18:1(11Z)/22:6(4Z,7Z,10Z,13Z,16Z,19Z)/18:1(11Z)) + Cytidine monophosphate
PG(22:6(4Z,7Z,10Z,13Z,16Z,19Z)/18:1(11Z)) + CDP-DG(22:6(4Z,7Z,10Z,13Z,16Z,19Z)/18:1(9Z)) => CL(22:6(4Z,7Z,10Z,13Z,16Z,19Z)/18:1(11Z)/22:6(4Z,7Z,10Z,13Z,16Z,19Z)/18:1(9Z)) + Cytidine monophosphate
PG(22:6(4Z,7Z,10Z,13Z,16Z,19Z)/18:1(11Z)) + CDP-DG(22:6(4Z,7Z,10Z,13Z,16Z,19Z)/18:2(9Z,12Z)) => CL(22:6(4Z,7Z,10Z,13Z,16Z,19Z)/18:1(11Z)/22:6(4Z,7Z,10Z,13Z,16Z,19Z)/18:2(9Z,12Z)) + Cytidine monophosphate
PG(22:6(4Z,7Z,10Z,13Z,16Z,19Z)/18:1(11Z)) + CDP-DG(22:6(4Z,7Z,10Z,13Z,16Z,19Z)/20:4(5Z,8Z,11Z,14Z)) => CL(22:6(4Z,7Z,10Z,13Z,16Z,19Z)/18:1(11Z)/22:6(4Z,7Z,10Z,13Z,16Z,19Z)/20:4(5Z,8Z,11Z,14Z)) + Cytidine monophosphate
PG(22:6(4Z,7Z,10Z,13Z,16Z,19Z)/18:1(11Z)) + CDP-DG(22:6(4Z,7Z,10Z,13Z,16Z,19Z)/22:5(4Z,7Z,10Z,13Z,16Z)) => CL(22:6(4Z,7Z,10Z,13Z,16Z,19Z)/18:1(11Z)/22:6(4Z,7Z,10Z,13Z,16Z,19Z)/22:5(4Z,7Z,10Z,13Z,16Z)) + Cytidine monophosphate
PG(22:6(4Z,7Z,10Z,13Z,16Z,19Z)/18:1(11Z)) + CDP-DG(22:6(4Z,7Z,10Z,13Z,16Z,19Z)/22:5(7Z,10Z,13Z,16Z,19Z)) => CL(22:6(4Z,7Z,10Z,13Z,16Z,19Z)/18:1(11Z)/22:6(4Z,7Z,10Z,13Z,16Z,19Z)/22:5(7Z,10Z,13Z,16Z,19Z)) + Cytidine monophosphate
PG(22:6(4Z,7Z,10Z,13Z,16Z,19Z)/18:1(11Z)) + CDP-DG(22:6(4Z,7Z,10Z,13Z,16Z,19Z)/22:6(4Z,7Z,10Z,13Z,16Z,19Z)) => CL(22:6(4Z,7Z,10Z,13Z,16Z,19Z)/18:1(11Z)/22:6(4Z,7Z,10Z,13Z,16Z,19Z)/22:6(4Z,7Z,10Z,13Z,16Z,19Z)) + Cytidine monophosphate
PG(22:6(4Z,7Z,10Z,13Z,16Z,19Z)/18:1(9Z)) + CDP-DG(22:6(4Z,7Z,10Z,13Z,16Z,19Z)/18:1(9Z)) => CL(22:6(4Z,7Z,10Z,13Z,16Z,19Z)/18:1(9Z)/22:6(4Z,7Z,10Z,13Z,16Z,19Z)/18:1(9Z)) + Cytidine monophosphate
PG(22:6(4Z,7Z,10Z,13Z,16Z,19Z)/18:1(9Z)) + CDP-DG(22:6(4Z,7Z,10Z,13Z,16Z,19Z)/18:2(9Z,12Z)) => CL(22:6(4Z,7Z,10Z,13Z,16Z,19Z)/18:1(9Z)/22:6(4Z,7Z,10Z,13Z,16Z,19Z)/18:2(9Z,12Z)) + Cytidine monophosphate
PG(22:6(4Z,7Z,10Z,13Z,16Z,19Z)/18:1(9Z)) + CDP-DG(22:6(4Z,7Z,10Z,13Z,16Z,19Z)/20:4(5Z,8Z,11Z,14Z)) => CL(22:6(4Z,7Z,10Z,13Z,16Z,19Z)/18:1(9Z)/22:6(4Z,7Z,10Z,13Z,16Z,19Z)/20:4(5Z,8Z,11Z,14Z)) + Cytidine monophosphate
PG(22:6(4Z,7Z,10Z,13Z,16Z,19Z)/18:1(9Z)) + CDP-DG(22:6(4Z,7Z,10Z,13Z,16Z,19Z)/22:5(4Z,7Z,10Z,13Z,16Z)) => CL(22:6(4Z,7Z,10Z,13Z,16Z,19Z)/18:1(9Z)/22:6(4Z,7Z,10Z,13Z,16Z,19Z)/22:5(4Z,7Z,10Z,13Z,16Z)) + Cytidine monophosphate
PG(22:6(4Z,7Z,10Z,13Z,16Z,19Z)/18:1(9Z)) + CDP-DG(22:6(4Z,7Z,10Z,13Z,16Z,19Z)/22:5(7Z,10Z,13Z,16Z,19Z)) => CL(22:6(4Z,7Z,10Z,13Z,16Z,19Z)/18:1(9Z)/22:6(4Z,7Z,10Z,13Z,16Z,19Z)/22:5(7Z,10Z,13Z,16Z,19Z)) + Cytidine monophosphate
PG(22:6(4Z,7Z,10Z,13Z,16Z,19Z)/18:1(9Z)) + CDP-DG(22:6(4Z,7Z,10Z,13Z,16Z,19Z)/22:6(4Z,7Z,10Z,13Z,16Z,19Z)) => CL(22:6(4Z,7Z,10Z,13Z,16Z,19Z)/18:1(9Z)/22:6(4Z,7Z,10Z,13Z,16Z,19Z)/22:6(4Z,7Z,10Z,13Z,16Z,19Z)) + Cytidine monophosphate
PG(22:6(4Z,7Z,10Z,13Z,16Z,19Z)/18:2(9Z,12Z)) + CDP-DG(18:1(11Z)/16:1(9Z)) => CL(22:6(4Z,7Z,10Z,13Z,16Z,19Z)/18:2(9Z,12Z)/18:1(11Z)/16:1(9Z)) + Cytidine monophosphate
PG(22:6(4Z,7Z,10Z,13Z,16Z,19Z)/18:2(9Z,12Z)) + CDP-DG(18:1(11Z)/18:1(11Z)) => CL(22:6(4Z,7Z,10Z,13Z,16Z,19Z)/18:2(9Z,12Z)/18:1(11Z)/18:1(11Z)) + Cytidine monophosphate
PG(22:6(4Z,7Z,10Z,13Z,16Z,19Z)/18:2(9Z,12Z)) + CDP-DG(18:1(11Z)/18:1(9Z)) => CL(22:6(4Z,7Z,10Z,13Z,16Z,19Z)/18:2(9Z,12Z)/18:1(11Z)/18:1(9Z)) + Cytidine monophosphate
PG(22:6(4Z,7Z,10Z,13Z,16Z,19Z)/18:2(9Z,12Z)) + CDP-DG(18:1(9Z)/16:1(9Z)) => CL(22:6(4Z,7Z,10Z,13Z,16Z,19Z)/18:2(9Z,12Z)/18:1(9Z)/16:1(9Z)) + Cytidine monophosphate
PG(22:6(4Z,7Z,10Z,13Z,16Z,19Z)/18:2(9Z,12Z)) + CDP-DG(18:1(9Z)/18:1(11Z)) => CL(22:6(4Z,7Z,10Z,13Z,16Z,19Z)/18:2(9Z,12Z)/18:1(9Z)/18:1(11Z)) + Cytidine monophosphate
PG(22:6(4Z,7Z,10Z,13Z,16Z,19Z)/18:2(9Z,12Z)) + CDP-DG(18:1(9Z)/18:1(9Z)) => CL(22:6(4Z,7Z,10Z,13Z,16Z,19Z)/18:2(9Z,12Z)/18:1(9Z)/18:1(9Z)) + Cytidine monophosphate
PG(22:6(4Z,7Z,10Z,13Z,16Z,19Z)/18:2(9Z,12Z)) + CDP-DG(18:2(9Z,12Z)/16:1(9Z)) => CL(22:6(4Z,7Z,10Z,13Z,16Z,19Z)/18:2(9Z,12Z)/18:2(9Z,12Z)/16:1(9Z)) + Cytidine monophosphate
PG(22:6(4Z,7Z,10Z,13Z,16Z,19Z)/18:2(9Z,12Z)) + CDP-DG(18:2(9Z,12Z)/18:1(11Z)) => CL(22:6(4Z,7Z,10Z,13Z,16Z,19Z)/18:2(9Z,12Z)/18:2(9Z,12Z)/18:1(11Z)) + Cytidine monophosphate
PG(22:6(4Z,7Z,10Z,13Z,16Z,19Z)/18:2(9Z,12Z)) + CDP-DG(18:2(9Z,12Z)/18:1(9Z)) => CL(22:6(4Z,7Z,10Z,13Z,16Z,19Z)/18:2(9Z,12Z)/18:2(9Z,12Z)/18:1(9Z)) + Cytidine monophosphate
PG(22:6(4Z,7Z,10Z,13Z,16Z,19Z)/18:2(9Z,12Z)) + CDP-DG(18:2(9Z,12Z)/18:2(9Z,12Z)) => CL(22:6(4Z,7Z,10Z,13Z,16Z,19Z)/18:2(9Z,12Z)/18:2(9Z,12Z)/18:2(9Z,12Z)) + Cytidine monophosphate
PG(22:6(4Z,7Z,10Z,13Z,16Z,19Z)/18:2(9Z,12Z)) + CDP-DG(22:6(4Z,7Z,10Z,13Z,16Z,19Z)/18:2(9Z,12Z)) => CL(22:6(4Z,7Z,10Z,13Z,16Z,19Z)/18:2(9Z,12Z)/22:6(4Z,7Z,10Z,13Z,16Z,19Z)/18:2(9Z,12Z)) + Cytidine monophosphate
PG(22:6(4Z,7Z,10Z,13Z,16Z,19Z)/18:2(9Z,12Z)) + CDP-DG(22:6(4Z,7Z,10Z,13Z,16Z,19Z)/20:4(5Z,8Z,11Z,14Z)) => CL(22:6(4Z,7Z,10Z,13Z,16Z,19Z)/18:2(9Z,12Z)/22:6(4Z,7Z,10Z,13Z,16Z,19Z)/20:4(5Z,8Z,11Z,14Z)) + Cytidine monophosphate
PG(22:6(4Z,7Z,10Z,13Z,16Z,19Z)/18:2(9Z,12Z)) + CDP-DG(22:6(4Z,7Z,10Z,13Z,16Z,19Z)/22:5(4Z,7Z,10Z,13Z,16Z)) => CL(22:6(4Z,7Z,10Z,13Z,16Z,19Z)/18:2(9Z,12Z)/22:6(4Z,7Z,10Z,13Z,16Z,19Z)/22:5(4Z,7Z,10Z,13Z,16Z)) + Cytidine monophosphate
PG(22:6(4Z,7Z,10Z,13Z,16Z,19Z)/18:2(9Z,12Z)) + CDP-DG(22:6(4Z,7Z,10Z,13Z,16Z,19Z)/22:5(7Z,10Z,13Z,16Z,19Z)) => CL(22:6(4Z,7Z,10Z,13Z,16Z,19Z)/18:2(9Z,12Z)/22:6(4Z,7Z,10Z,13Z,16Z,19Z)/22:5(7Z,10Z,13Z,16Z,19Z)) + Cytidine monophosphate
PG(22:6(4Z,7Z,10Z,13Z,16Z,19Z)/18:2(9Z,12Z)) + CDP-DG(22:6(4Z,7Z,10Z,13Z,16Z,19Z)/22:6(4Z,7Z,10Z,13Z,16Z,19Z)) => CL(22:6(4Z,7Z,10Z,13Z,16Z,19Z)/18:2(9Z,12Z)/22:6(4Z,7Z,10Z,13Z,16Z,19Z)/22:6(4Z,7Z,10Z,13Z,16Z,19Z)) + Cytidine monophosphate
PG(22:6(4Z,7Z,10Z,13Z,16Z,19Z)/20:2(11Z,14Z)) + CDP-DG(18:2(9Z,12Z)/18:2(9Z,12Z)) => CL(22:6(4Z,7Z,10Z,13Z,16Z,19Z)/20:2(11Z,14Z)/18:2(9Z,12Z)/18:2(9Z,12Z)) + Cytidine monophosphate
PG(22:6(4Z,7Z,10Z,13Z,16Z,19Z)/20:3(5Z,8Z,11Z)) + CDP-DG(18:2(9Z,12Z)/18:1(11Z)) => CL(22:6(4Z,7Z,10Z,13Z,16Z,19Z)/20:3(5Z,8Z,11Z)/18:2(9Z,12Z)/18:1(11Z)) + Cytidine monophosphate
PG(22:6(4Z,7Z,10Z,13Z,16Z,19Z)/20:3(5Z,8Z,11Z)) + CDP-DG(18:2(9Z,12Z)/18:1(9Z)) => CL(22:6(4Z,7Z,10Z,13Z,16Z,19Z)/20:3(5Z,8Z,11Z)/18:2(9Z,12Z)/18:1(9Z)) + Cytidine monophosphate
PG(22:6(4Z,7Z,10Z,13Z,16Z,19Z)/20:3(5Z,8Z,11Z)) + CDP-DG(18:2(9Z,12Z)/18:2(9Z,12Z)) => CL(22:6(4Z,7Z,10Z,13Z,16Z,19Z)/20:3(5Z,8Z,11Z)/18:2(9Z,12Z)/18:2(9Z,12Z)) + Cytidine monophosphate
PG(22:6(4Z,7Z,10Z,13Z,16Z,19Z)/20:3(8Z,11Z,14Z)) + CDP-DG(18:2(9Z,12Z)/18:1(11Z)) => CL(22:6(4Z,7Z,10Z,13Z,16Z,19Z)/20:3(8Z,11Z,14Z)/18:2(9Z,12Z)/18:1(11Z)) + Cytidine monophosphate
PG(22:6(4Z,7Z,10Z,13Z,16Z,19Z)/20:3(8Z,11Z,14Z)) + CDP-DG(18:2(9Z,12Z)/18:1(9Z)) => CL(22:6(4Z,7Z,10Z,13Z,16Z,19Z)/20:3(8Z,11Z,14Z)/18:2(9Z,12Z)/18:1(9Z)) + Cytidine monophosphate
PG(22:6(4Z,7Z,10Z,13Z,16Z,19Z)/20:3(8Z,11Z,14Z)) + CDP-DG(18:2(9Z,12Z)/18:2(9Z,12Z)) => CL(22:6(4Z,7Z,10Z,13Z,16Z,19Z)/20:3(8Z,11Z,14Z)/18:2(9Z,12Z)/18:2(9Z,12Z)) + Cytidine monophosphate
PG(22:6(4Z,7Z,10Z,13Z,16Z,19Z)/20:4(5Z,8Z,11Z,14Z)) + CDP-DG(18:3(6Z,9Z,12Z)/18:2(9Z,12Z)) => CL(22:6(4Z,7Z,10Z,13Z,16Z,19Z)/20:4(5Z,8Z,11Z,14Z)/18:3(6Z,9Z,12Z)/18:2(9Z,12Z)) + Cytidine monophosphate
PG(22:6(4Z,7Z,10Z,13Z,16Z,19Z)/20:4(5Z,8Z,11Z,14Z)) + CDP-DG(18:3(9Z,12Z,15Z)/18:2(9Z,12Z)) => CL(22:6(4Z,7Z,10Z,13Z,16Z,19Z)/20:4(5Z,8Z,11Z,14Z)/18:3(9Z,12Z,15Z)/18:2(9Z,12Z)) + Cytidine monophosphate
PG(22:6(4Z,7Z,10Z,13Z,16Z,19Z)/20:4(5Z,8Z,11Z,14Z)) + CDP-DG(22:6(4Z,7Z,10Z,13Z,16Z,19Z)/20:4(5Z,8Z,11Z,14Z)) => CL(22:6(4Z,7Z,10Z,13Z,16Z,19Z)/20:4(5Z,8Z,11Z,14Z)/22:6(4Z,7Z,10Z,13Z,16Z,19Z)/20:4(5Z,8Z,11Z,14Z)) + Cytidine monophosphate
PG(22:6(4Z,7Z,10Z,13Z,16Z,19Z)/20:4(5Z,8Z,11Z,14Z)) + CDP-DG(22:6(4Z,7Z,10Z,13Z,16Z,19Z)/22:5(4Z,7Z,10Z,13Z,16Z)) => CL(22:6(4Z,7Z,10Z,13Z,16Z,19Z)/20:4(5Z,8Z,11Z,14Z)/22:6(4Z,7Z,10Z,13Z,16Z,19Z)/22:5(4Z,7Z,10Z,13Z,16Z)) + Cytidine monophosphate
PG(22:6(4Z,7Z,10Z,13Z,16Z,19Z)/20:4(5Z,8Z,11Z,14Z)) + CDP-DG(22:6(4Z,7Z,10Z,13Z,16Z,19Z)/22:5(7Z,10Z,13Z,16Z,19Z)) => CL(22:6(4Z,7Z,10Z,13Z,16Z,19Z)/20:4(5Z,8Z,11Z,14Z)/22:6(4Z,7Z,10Z,13Z,16Z,19Z)/22:5(7Z,10Z,13Z,16Z,19Z)) + Cytidine monophosphate
PG(22:6(4Z,7Z,10Z,13Z,16Z,19Z)/20:4(5Z,8Z,11Z,14Z)) + CDP-DG(22:6(4Z,7Z,10Z,13Z,16Z,19Z)/22:6(4Z,7Z,10Z,13Z,16Z,19Z)) => CL(22:6(4Z,7Z,10Z,13Z,16Z,19Z)/20:4(5Z,8Z,11Z,14Z)/22:6(4Z,7Z,10Z,13Z,16Z,19Z)/22:6(4Z,7Z,10Z,13Z,16Z,19Z)) + Cytidine monophosphate
PG(22:6(4Z,7Z,10Z,13Z,16Z,19Z)/20:4(8Z,11Z,14Z,17Z)) + CDP-DG(18:3(6Z,9Z,12Z)/18:2(9Z,12Z)) => CL(22:6(4Z,7Z,10Z,13Z,16Z,19Z)/20:4(8Z,11Z,14Z,17Z)/18:3(6Z,9Z,12Z)/18:2(9Z,12Z)) + Cytidine monophosphate
PG(22:6(4Z,7Z,10Z,13Z,16Z,19Z)/20:4(8Z,11Z,14Z,17Z)) + CDP-DG(18:3(9Z,12Z,15Z)/18:2(9Z,12Z)) => CL(22:6(4Z,7Z,10Z,13Z,16Z,19Z)/20:4(8Z,11Z,14Z,17Z)/18:3(9Z,12Z,15Z)/18:2(9Z,12Z)) + Cytidine monophosphate
PG(22:6(4Z,7Z,10Z,13Z,16Z,19Z)/22:5(4Z,7Z,10Z,13Z,16Z)) + CDP-DG(22:6(4Z,7Z,10Z,13Z,16Z,19Z)/22:5(4Z,7Z,10Z,13Z,16Z)) => CL(22:6(4Z,7Z,10Z,13Z,16Z,19Z)/22:5(4Z,7Z,10Z,13Z,16Z)/22:6(4Z,7Z,10Z,13Z,16Z,19Z)/22:5(4Z,7Z,10Z,13Z,16Z)) + Cytidine monophosphate
PG(22:6(4Z,7Z,10Z,13Z,16Z,19Z)/22:5(4Z,7Z,10Z,13Z,16Z)) + CDP-DG(22:6(4Z,7Z,10Z,13Z,16Z,19Z)/22:5(7Z,10Z,13Z,16Z,19Z)) => CL(22:6(4Z,7Z,10Z,13Z,16Z,19Z)/22:5(4Z,7Z,10Z,13Z,16Z)/22:6(4Z,7Z,10Z,13Z,16Z,19Z)/22:5(7Z,10Z,13Z,16Z,19Z)) + Cytidine monophosphate
PG(22:6(4Z,7Z,10Z,13Z,16Z,19Z)/22:5(4Z,7Z,10Z,13Z,16Z)) + CDP-DG(22:6(4Z,7Z,10Z,13Z,16Z,19Z)/22:6(4Z,7Z,10Z,13Z,16Z,19Z)) => CL(22:6(4Z,7Z,10Z,13Z,16Z,19Z)/22:5(4Z,7Z,10Z,13Z,16Z)/22:6(4Z,7Z,10Z,13Z,16Z,19Z)/22:6(4Z,7Z,10Z,13Z,16Z,19Z)) + Cytidine monophosphate
PG(22:6(4Z,7Z,10Z,13Z,16Z,19Z)/22:5(7Z,10Z,13Z,16Z,19Z)) + CDP-DG(22:6(4Z,7Z,10Z,13Z,16Z,19Z)/22:5(7Z,10Z,13Z,16Z,19Z)) => CL(22:6(4Z,7Z,10Z,13Z,16Z,19Z)/22:5(7Z,10Z,13Z,16Z,19Z)/22:6(4Z,7Z,10Z,13Z,16Z,19Z)/22:5(7Z,10Z,13Z,16Z,19Z)) + Cytidine monophosphate
PG(22:6(4Z,7Z,10Z,13Z,16Z,19Z)/22:5(7Z,10Z,13Z,16Z,19Z)) + CDP-DG(22:6(4Z,7Z,10Z,13Z,16Z,19Z)/22:6(4Z,7Z,10Z,13Z,16Z,19Z)) => CL(22:6(4Z,7Z,10Z,13Z,16Z,19Z)/22:5(7Z,10Z,13Z,16Z,19Z)/22:6(4Z,7Z,10Z,13Z,16Z,19Z)/22:6(4Z,7Z,10Z,13Z,16Z,19Z)) + Cytidine monophosphate
PG(22:6(4Z,7Z,10Z,13Z,16Z,19Z)/22:6(4Z,7Z,10Z,13Z,16Z,19Z)) + CDP-DG(18:2(9Z,12Z)/18:2(9Z,12Z)) => CL(22:6(4Z,7Z,10Z,13Z,16Z,19Z)/22:6(4Z,7Z,10Z,13Z,16Z,19Z)/18:2(9Z,12Z)/18:2(9Z,12Z)) + Cytidine monophosphate
PG(22:6(4Z,7Z,10Z,13Z,16Z,19Z)/22:6(4Z,7Z,10Z,13Z,16Z,19Z)) + CDP-DG(22:6(4Z,7Z,10Z,13Z,16Z,19Z)/22:6(4Z,7Z,10Z,13Z,16Z,19Z)) => CL(22:6(4Z,7Z,10Z,13Z,16Z,19Z)/22:6(4Z,7Z,10Z,13Z,16Z,19Z)/22:6(4Z,7Z,10Z,13Z,16Z,19Z)/22:6(4Z,7Z,10Z,13Z,16Z,19Z)) + Cytidine monophosphate

## Function
Catalyzes the synthesis of cardiolipin (CL) (diphosphatidylglycerol) by specifically transferring a phosphatidyl group from CDP-diacylglycerol to phosphatidylglycerol (PG). CL is a key phospholipid in mitochondrial membranes and plays important roles in maintaining the functional integrity and dynamics of mitochondria under both optimal and stress conditions.